# Degradation of aromatic compounds - Mucilaginibacter aureus
KEGG pathway maue01220
Organism: Mucilaginibacter aureus (Prokaryotes > Bacteria > Bacteroidota > Mucilaginibacter)
Projected from a reference pathway through KEGG orthologs, so not all of it need apply to this organism.
Only part of this genome's gene assignments is listed here.
Class: Pathway map

Reactions:
  Catechol => 2-Hydroxymuconate semialdehyde. Catechol + Oxygen <=> 2-Hydroxymuconate semialdehyde (R00816, EC 1.13.11.2). Catalysed by catechol 2,3-dioxygenase: ACFGVR_12910.
  4-Methylcatechol => 2-Hydroxy-5-methyl-cis,cis-muconic semialdehyde. 4-Methylcatechol + Oxygen <=> 2-Hydroxy-5-methyl-cis,cis-muconic semialdehyde (R05295, EC 1.13.11.2). Catalysed by catechol 2,3-dioxygenase: ACFGVR_12910.
  2,3-Dihydroxytoluene => 2-Hydroxy-6-keto-2,4-heptadienoate. 2,3-Dihydroxytoluene + Oxygen <=> 2-Hydroxy-6-keto-2,4-heptadienoate (R04089, EC 1.13.11.2). Catalysed by catechol 2,3-dioxygenase: ACFGVR_12910.
  3-Vinylcatechol => 2-Hydroxy-6-oxoocta-2,4,7-trienoate. 3-Vinylcatechol + Oxygen <=> 2-Hydroxy-6-oxoocta-2,4,7-trienoate (R05404, EC 1.13.11.2). Catalysed by catechol 2,3-dioxygenase: ACFGVR_12910.
